One subsystem of 38323.36 (emmamglass/Bacterial_Pathogens_GENRE_Database), a genome-scale metabolic model of Bartonella henselae: 6 reactions and 7 genes.
The model file names no subsystems; reactions are grouped by the subsystem or pathway that their identifiers have in BiGG, VMH, KEGG or MetaCyc, so a group may be only a fragment of its pathway.
Identifiers like bhe:BH11620 are KEGG genes, often of other species, which seem to stand in for this genome's matching genes.

reaction | equation | compartment | EC | gene rule | PMID
ATP:carbamate phosphotransferase | Carbamate + ATP ⇌ ADP + Carbamoylphosphate | cytosol | 2.7.2.2 | bhe:BH11620 or haxi:HAALTHF_04080n or bhe:BH11590 | -
reduced ferredoxin:dinitrogen oxidoreductase (ATP-hydrolysing) | N2 + 16 H2O + 16 ATP + 8 Reducedferredoxin ⇌ 16 ADP + 16 Phosphate + 2 NH3 + 6 H+ + 8 Oxidizedferredoxin + H2 | cytosol | 1.18.6.1 | geo:Geob_2455 | -
Nitrous-Oxide:Ferricytochrome-C Oxidoreductase | 2 NO + AH2 ⇌ Nitrous oxide + A + H2O | cytosol | 1.7.2.5 | tam:Theam_1825 | -
Nitrite Reductase (No-Forming) | Nitrite + H+ + Cytochrome c2+ ⇌ H2O + Cytochrome c3+ + NO | cytosol | 1.7.2.1 | bbet:F8237_02480 | -
ammonia:ferricytochrome-c oxidoreductase | 2 H2O + NH3 + 6 Cytochrome c3+ ⇌ 7 H+ + Nitrite + 6 Cytochrome c2+ | cytosol | 1.7.2.2 | mann:GM695_04460 | -
Nitric-Oxide:Oxidized Azurin Oxidoreductase | Oxidized azurin + H2O + NO ⇌ Reduced azurin + H+ + Nitrite | cytosol | 1.7.2.1 | bbet:F8237_02480 | -

Genes: tam:Theam_1825, bhe:BH11620, haxi:HAALTHF_04080n, bhe:BH11590, geo:Geob_2455, bbet:F8237_02480, mann:GM695_04460

Subsystem: Nitrogen metabolism